AGORA2 Staphylococcus aureus M0192: genome-scale metabolic model of Staphylococcus aureus M0192 (version 2.01)
AGORA2 reconstructs the metabolism of human-associated microbes: drafts from KBase/ModelSEED refined with the DEMETER pipeline (Heinken et al. 2023, PMID 36658342).

The model has 1405 reactions, 1169 metabolites and 828 genes. Metabolites by compartment: cytosol 1003, extracellular space 166.

Subsystems (reactions, genes):
- Transport, extracellular: 190, 147
- Exchange/demand reaction: 183, 112
- Glycerophospholipid metabolism: 160, 22
- Fatty acid synthesis: 124, 11
- Cell wall biosynthesis: 74, 32
- Nucleotide interconversion: 67, 30
- Valine, leucine, and isoleucine metabolism: 33, 26
- Glycolysis/gluconeogenesis: 33, 33
- Ubiquinone and other terpenoid-quinone biosynthesis: 24, 12
- Arginine and proline metabolism: 24, 25
- Folate metabolism: 24, 18
- Pyrimidine synthesis: 23, 14
- Pyruvate metabolism: 22, 27
- Glycine, serine, alanine, and threonine metabolism: 22, 23
- Citric acid cycle: 21, 21
- Pentose phosphate pathway: 20, 19
- Methionine and cysteine metabolism: 19, 20
- Peptide metabolism: 18, 3
- Histidine metabolism: 17, 16
- Vitamin B2 metabolism: 14, 13
- Aminosugar metabolism: 13, 16
- Reactions with no subsystem: 13, 19
- Thiamine metabolism: 12, 9
- Vitamin B12 metabolism: 11, 3
- CoA synthesis: 11, 10
- Purine synthesis: 11, 12
- Phenylalanine metabolism: 11, 11
- Purine catabolism: 10, 9
- Heme synthesis: 10, 10
- Pyrimidine catabolism: 10, 4
- NAD metabolism: 10, 8
- Galactose metabolism: 9, 6
- Tryptophan metabolism: 9, 14
- Fatty acid oxidation: 9, 8
- Lysine metabolism: 8, 8
- Alanine and aspartate metabolism: 8, 8
- Terpenoid backbone biosynthesis: 8, 5
- Drug metabolism: 7, 5
- Glutamate metabolism: 7, 10
- Glyoxylate and dicarboxylate metabolism: 7, 9
- Glutathione metabolism: 6, 4
- Urea cycle: 6, 7
- Cholesterol metabolism: 6, 5
- Fructose and mannose metabolism: 6, 6
- Propanoate metabolism: 5, 7
- Butanoate metabolism: 5, 6
- Squalene and cholesterol synthesis: 5, 5
- Starch and sucrose metabolism: 5, 3
- Unassigned: 5, 4
- Beta-alanine metabolism: 4, 3
- Nucleotide salvage pathway: 4, 4
- Biotin metabolism: 4, 5
- Pentose and glucuronate interconversions: 3, 3
- Naphthalene degradation: 3, 1
- Inositol phosphate metabolism: 3, 1
- Tyrosine metabolism: 3, 4
- ROS detoxification: 3, 8
- Polycyclic aromatic hydrocarbon degradation: 2, 1
- Vitamin B6 metabolism: 2, 3
- Aminobenzoate degradation: 2, 2
- Methane metabolism: 2, 2
- Oxidative phosphorylation: 2, 5
- tRNA Charging: 2, 2
- Nitrogen metabolism: 2, 1
- Sulfur metabolism: 2, 4
- Benzoate degradation: 1, 1
- Tetrahydrobiopterin metabolism: 1, 1
- Miscellaneous: 1, 0
- Selenoamino acid metabolism: 1, 1
- Biosynthesis of siderophore group nonribosomal peptides: 1, 1
- Lipoate metabolism: 1, 2
- Others: 1, 1